626369.3 (emmamglass/ProbioticsAndWomensHealth): Selenocompound metabolism
Organism: Granulicatella elegans ATCC 700633
5 reactions and 16 genes.
The model file names no subsystems; reactions are grouped by the subsystem or pathway that their identifiers have in BiGG, VMH, KEGG or MetaCyc, so a group may be only a fragment of its pathway.
Identifiers like pmob:HG718_01310 are KEGG genes, often of other species, which seem to stand in for this genome's matching genes.

1. ATP:selenate adenylyltransferase (rxn23129_c), EC 2.7.7.4
   Selenate + ATP <-> PPi + Adenylylselenate  (cytosol)
   Genes: pmob:HG718_01310 or cad:Curi_c25190 or rpe:RPE_1761 or kqi:F1D05_05550 or fer:FNB15_04195 or nmv:NITMOv2_0338

2. Selenocystathionine L-homocysteine-lyase (deaminating) (rxn03379_c), EC 4.4.1.8
   Selenocystathionine + H2O <-> NH3 + Pyruvate + Selenohomocysteine  (cytosol)
   Genes: bii:BINDI_0998

3. 5-methyltetrahydropteroyltri-L-glutamate:L-selenohomocysteine Se-methyltransferase (rxn16206_c), EC 2.1.1.13, 2.1.1.14
   Selenohomocysteine + 5-Methyltetrahydropteroyltri-L-glutamate <-> Selenomethionine + Tetrahydropteroyltri-L-glutamate  (cytosol)
   Genes: scp:HMPREF0833_10873 or gsa:FOC50_05155 or hpaa:E5Q53_01840 or sgw:D7D53_01155 or daa:AKL17_2636

4. Hydrogen selenide:NADP+ oxidoreductase (rxn32752_c), EC 1.8.1.-, 1.8.1.9
   Selenite + 3 NADPH + 4 H+ <-> 3 H2O + 3 NADP + Selenide  (cytosol)
   Genes: kan:IMCC3317_37380 or jep:BW721_06805 or rha:RHA1_ro08878 or ran:Riean_0106

5. methaneselenol:NADP+ oxidoreductase (rxn16213_c), EC 1.8.1.9
   Methylselenic acid + 2 NADPH + 3 H+ <-> Methaneselenol + 2 H2O + 2 NADP  (cytosol)
   Genes: kan:IMCC3317_37380 or jep:BW721_06805 or rha:RHA1_ro08878 or ran:Riean_0106

Genes: pmob:HG718_01310, cad:Curi_c25190, rpe:RPE_1761, kqi:F1D05_05550, fer:FNB15_04195, nmv:NITMOv2_0338, scp:HMPREF0833_10873, gsa:FOC50_05155, hpaa:E5Q53_01840, sgw:D7D53_01155, daa:AKL17_2636, bii:BINDI_0998, kan:IMCC3317_37380, jep:BW721_06805, rha:RHA1_ro08878, ran:Riean_0106